Arginine and proline metabolism in Streptococcus equi subsp zooepidemicus BHS5
Subsystem of AGORA2 Streptococcus equi subsp zooepidemicus BHS5, a genome-scale metabolic model of Streptococcus equi subsp zooepidemicus BHS5, version 2.01. It holds 11 reactions and 10 genes.

reaction | equation | compartment | EC | gene rule | PMID
5-deoxyadenosine nuclosidase | 5-Deoxyadenosine + H2O => 5-deoxyribose + Adenine | cytosol | - | - | -
Arginine deiminase | L-arginine + H2O => L-citrulline + Ammonium | cytosol | 3.5.3.6 | SZBHS5_RS03180 | -
Carbamate kinase | ATP + CO2 + Ammonium <=> ADP + Carbamoyl phosphate + 2 H+ | cytosol | 2.7.2.2 | SZBHS5_RS03205 | -
L-Erythro-4-Hydroxyglutamate:2-Oxoglutarate Aminotransferase | 2-Oxoglutarate + erythro-4-hydroxy-L-glutamate(1-) => 4-hydroxy-2-oxoglutarate(2-) + L-glutamate | cytosol | 2.6.1.1 | SZBHS5_RS04710 or SZBHS5_RS04240 | -
2-dehydro-3-deoxy-phosphogluconate aldolase | 4-hydroxy-2-oxoglutarate(2-) <=> glyoxylate + Pyruvate | cytosol | 4.1.2.14 | (SZBHS5_RS03730 or SZBHS5_RS06945) and (SZBHS5_RS06945 or SZBHS5_RS03730) | -
glutamate 5-kinase | ATP + L-glutamate => ADP + L-Glutamate 5-phosphate | cytosol | 2.7.2.11 | 681573.3.1784.peg | -
Glutamate-5-semialdehyde dehydrogenase, reversible | L-Glutamate 5-phosphate + H+ + NADPH <=> L-Glutamate 5-semialdehyde + NADP+ + phosphate | cytosol | 1.2.1.41 | 681573.3.1783.peg | -
methylthioadenosine nucleosidase | 5-Methylthioadenosine + H2O => 5-Methylthio-D-ribose + Adenine | cytosol | 3.2.2.16 | SZBHS5_RS07730 and SZBHS5_RS07730 | -
ornithine transaminase | 2-Oxoglutarate + Ornithine => L-Glutamate 5-semialdehyde + L-glutamate | cytosol | 2.6.1.13 | - | -
L-ProlineNADP+ 5-oxidoreductase | NADP+ + L-proline <=> 1-Pyrroline-5-carboxylate + 2 H+ + NADPH | cytosol | 1.5.1.2 | SZBHS5_RS09570 | -
L-ProlineNAD+ 5-Oxidoreductase | NAD+ + L-proline => 1-Pyrroline-5-carboxylate + 2 H+ + NADH | cytosol | 1.5.1.2, 1.5.99.8 | SZBHS5_RS09570 | -